halo_metacycmodel_80 (Halo-GEM): methylaspartate cycle
Organism: an organism that the file does not name
7 reactions and 12 genes.

reaction | equation | compartment | EC | gene rule | PMID
FUMHYDR-RXN: fumarase;fumarate hydratase;fumarase C;fumarase A;fumarase B | (S)-malate <-> fumarate + H2O | system | 4.2.1.2 | g3660 or g3905 | -
SUCCCOASYN-RXN: succinyl-CoA synthetase (ADP-forming);succinate-CoA ligase;Succinyl-CoA ligase;succinyl-CoA ligase | ATP + CoA + succinate <-> ADP + phosphate + succinyl-CoA | system | 6.2.1.5 | g3034 or g3035 | -
MALATE-DEH-RXN: malate dehydrogenase;malate dehydrogenase (NAD-linked);malate dehydrogenase (NAD) | (S)-malate + NAD+ <-> NADH + oxaloacetate + H+ | system | 1.1.1.37 | g0610 | -
CITSYN-RXN: citrate synthase | acetyl-CoA + oxaloacetate + H2O -> citrate + CoA + H+ | system | 2.3.3.16, 2.3.3.1 | g3026 | -
ACONITATEDEHYDR-RXN: citrate hydro-lyase;citrate dehydratase;citrate hydro-lyase (cis-aconitate-forming);aconitase;aconitate hydratase;Cytoplasmic aconitate hydratase | citrate <-> cis-aconitate + H2O | system | - | g1296 or g1297 or g3230 or g3688 or g3689 | -
ACONITATEHYDR-RXN: D-threo-isocitrate hydro-lyase (cis-aconitate-forming);aconitate hydratase;aconitase | cis-aconitate + H2O <-> D-threo-isocitrate | system | - | g1297 or g3689 | -
ISOCITDEH-RXN: isocitrate dehydrogenase;NADP-dependent isocitrate dehydrogenase;NADP+-dependent isocitrate dehydrogenase | NADP+ + D-threo-isocitrate <-> 2-oxoglutarate + CO2 + NADPH | system | 1.1.1.42 | g3080 | -

Genes: g3660, g3905, g3026, g1297, g3689, g1296, g3230, g3688, g3080, g3034, g3035, g0610